AGORA2 Campylobacter ureolyticus ACS 301 V Sch3b: Glyoxylate and dicarboxylate metabolism
Organism: Campylobacter ureolyticus ACS 301 V Sch3b
3 reactions and 4 genes.

reaction | equation | compartment | EC | gene rule | PMID
FDH: Formate Dehydrogenase | Formate + NAD+ -> CO2 + NADH | cytosol | 1.2.1.2 | HMPREF9309_RS00070 | -
GLXO1: Glyoxylate Oxidase | glyoxylate + H2O + NAD+ -> 2 H+ + NADH + oxalate(2-) | cytosol | - | HMPREF9309_RS01120 | -
TARTD: L(+)-tartrate dehydratase | L-tartrate -> H2O + Oxaloacetate | cytosol | 4.2.1.32 | HMPREF9309_RS00035 or HMPREF9309_RS00040 | -

Genes: HMPREF9309_RS00070, HMPREF9309_RS01120, HMPREF9309_RS00035, HMPREF9309_RS00040